SRR9205537.asm1 (Gibbons-Lab/2021_microbiome_course_data): Xenobiotic tolerance
Organism: an organism or community that the file does not name
11 reactions and 3 genes.
The model file names no subsystems; reactions are grouped by the subsystem or pathway that their identifiers have in BiGG, VMH, KEGG or MetaCyc, so a group may be only a fragment of its pathway.

1. TNT nitroreductase 4 Hydroxylamino 2 6 dinitrotoluene
   H+ + 2 Nicotinamide adenine dinucleotide phosphate - reduced + 2 4 6 Trinitrotoluene -> 4 Hydroxylamino 2 6 dinitrotoluene + H2O + 2 Nicotinamide adenine dinucleotide phosphate  (cytosol)
   Genes: k141_49_116

2. 2 4 6 dinitrotoluene meisenheimer dihydrideTNT derived hydroxylamines condensation
   4 Hydroxylamino 2 6 dinitrotoluene + 2 4 6 trinitrotoluene Meisenheimer dihydride complex -> N N bis 3 5 dinitrotolyl amine + H2O + Nitrite  (cytosol)
   Genes: none (spontaneous)

3. N N bis 3 5 dinitrotolyl  amine extrusion pump
   N N bis 3 5 dinitrotolyl amine [cytosol] + H+ [periplasm] -> N N bis 3 5 dinitrotolyl amine [extracellular space] + H+ [cytosol]
   Genes: k141_50_47 and k141_56_71

4. TNT nitroreductase 4 Hydroxylamino 2 6 dinitrotoluene
   H+ + 2 Nicotinamide adenine dinucleotide - reduced + 2 4 6 Trinitrotoluene -> 4 Hydroxylamino 2 6 dinitrotoluene + H2O + 2 Nicotinamide adenine dinucleotide  (cytosol)
   Genes: k141_49_116

5. TNT nitroreductase 2 Hydroxylamino 4 6 dinitrotoluene
   H+ + 2 Nicotinamide adenine dinucleotide phosphate - reduced + 2 4 6 Trinitrotoluene -> 2 Hydroxylamino 4 6 dinitrotoluene + H2O + 2 Nicotinamide adenine dinucleotide phosphate  (cytosol)
   Genes: k141_49_116

6. 2 4 6 dinitrotoluene meisenheimer dihydrideTNT derived hydroxylamines condensation
   2 Hydroxylamino 4 6 dinitrotoluene + 2 4 6 trinitrotoluene Meisenheimer dihydride complex -> N 2 methyl 3 5 dinitrophenyl 4 methyl 3 5 dinitroaniline + H2O + Nitrite  (cytosol)
   Genes: none (spontaneous)

7. N  2 methyl 3 5 dinitrophenyl  4 methyl 3 5 dinitroaniline extrusion pump
   N 2 methyl 3 5 dinitrophenyl 4 methyl 3 5 dinitroaniline [cytosol] + H+ [periplasm] -> N 2 methyl 3 5 dinitrophenyl 4 methyl 3 5 dinitroaniline [extracellular space] + H+ [cytosol]
   Genes: k141_50_47 and k141_56_71

8. TNT nitroreductase 2 Hydroxylamino 4 6 dinitrotoluene
   H+ + 2 Nicotinamide adenine dinucleotide - reduced + 2 4 6 Trinitrotoluene -> 2 Hydroxylamino 4 6 dinitrotoluene + H2O + 2 Nicotinamide adenine dinucleotide  (cytosol)
   Genes: k141_49_116

9. TNT nitroreductase Meisenheimer monohydride complex forming
   H+ + Nicotinamide adenine dinucleotide phosphate - reduced + 2 2 4 6 Trinitrotoluene -> Nicotinamide adenine dinucleotide phosphate + 2 2 4 6 Trinitrotoluene Meisenheimer monohydride complex  (cytosol)

10. TNT nitroreductase Meisenheimer dihydride complex forming
   H+ + Nicotinamide adenine dinucleotide phosphate - reduced + 2 2 4 6 Trinitrotoluene Meisenheimer monohydride complex -> Nicotinamide adenine dinucleotide phosphate + 2 2 4 6 trinitrotoluene Meisenheimer dihydride complex  (cytosol)

11. 2 4 6 trinitrotoluene extrusion pump
   H+ [periplasm] + 2 4 6 Trinitrotoluene [cytosol] -> H+ [cytosol] + 2 4 6 Trinitrotoluene [extracellular space]
   Genes: k141_50_47 and k141_56_71